Nitrogen metabolism - Geobacillus sp. Y412MC61
KEGG pathway gyc00910
Organism: Geobacillus sp. Y412MC61 (Prokaryotes > Bacteria > Bacilli > Geobacillus)
Derived from the reference map by orthology, which does not show that the pathway is active here.
Class: Metabolism > Energy metabolism

[Assimilatory nitrate reduction, nitrate => ammonia (module M00531, complete in this genome)]
Step 1: Nitrate <=> Nitrite. Nitrite + Acceptor + H2O <=> Nitrate + Reduced acceptor (R00798, EC 1.7.99.-). Catalysed by nitrate reductase / nitrite oxidoreductase, alpha subunit: GYMC61_2635; nitrate reductase / nitrite oxidoreductase, beta subunit: GYMC61_2636; assimilatory nitrate reductase catalytic subunit: GYMC61_2676; nitrate reductase gamma subunit: GYMC61_2638.
Step 2: Nitrite => Ammonia. Ammonia + 3 NAD+ + 2 H2O <=> Nitrite + 3 NADH + 3 H+ (R00787, EC 1.7.1.4). Catalysed by nitrite reductase [NAD(P)H] small subunit: GYMC61_2677; nitrite reductase [NAD(P)H] large subunit: GYMC61_2678. Alternatively: Ammonia + 3 NADP+ + 2 H2O <=> Nitrite + 3 NADPH + 3 H+ (R00789, EC 1.7.1.4). Catalysed by nitrite reductase [NAD(P)H] small subunit: GYMC61_2677; nitrite reductase [NAD(P)H] large subunit: GYMC61_2678.

[Further reactions]
* Nitric oxide => Nitrous oxide. 2 Nitric oxide + 2 Ferrocytochrome c + 2 H+ <=> Nitrous oxide + 2 Ferricytochrome c + H2O (R00294, EC 1.7.2.5). Catalysed by nitric oxide reductase subunit B: GYMC61_1556.
* Nitrate => Nitrite. Nitrate + Hydroquinone <=> Nitrite + Quinone + H2O (R09497, EC 1.7.5.1). Catalysed by nitrate reductase / nitrite oxidoreductase, alpha subunit: GYMC61_2635; nitrate reductase / nitrite oxidoreductase, beta subunit: GYMC61_2636; nitrate reductase gamma subunit: GYMC61_2638.
* Ammonia => L-Glutamine. ATP + L-Glutamate + Ammonia <=> ADP + Orthophosphate + L-Glutamine (R00253, EC 6.3.1.2). Catalysed by glutamine synthetase: GYMC61_2117, GYMC61_2480.
* L-Glutamate <=> Ammonia. L-Glutamate + NAD+ + H2O <=> 2-Oxoglutarate + Ammonia + NADH + H+ (R00243, EC 1.4.1.2). Catalysed by glutamate dehydrogenase: GYMC61_0445, GYMC61_1045.
* L-Glutamate <=> Ammonia. L-Glutamate + NADP+ + H2O <=> 2-Oxoglutarate + Ammonia + NADPH + H+ (R00248, EC 1.4.1.13). Catalysed by glutamate synthase (NADPH) large chain: GYMC61_2224; glutamate synthase (NADPH) small chain: GYMC61_2225.
* L-Glutamine => L-Glutamate. 2 L-Glutamate + NADP+ <=> L-Glutamine + 2-Oxoglutarate + NADPH + H+ (R00114, EC 1.4.1.13). Catalysed by glutamate synthase (NADPH) large chain: GYMC61_2224; glutamate synthase (NADPH) small chain: GYMC61_2225.
* CO2 => HCO3-. HCO3- + H+ <=> CO2 + H2O (R10092, EC 4.2.1.1). Catalysed by carbonic anhydrase: GYMC61_0660, GYMC61_2851.
* 2-Nitropropane => Nitrite. Ethylnitronate + Oxygen + Reduced FMN <=> Acetaldehyde + Nitrite + FMN + H2O (R00025, EC 1.13.12.16). Catalysed by nitronate monooxygenase: GYMC61_2684.

[Other genes on the map]
* GYMC61_2675: major facilitator superfamily MFS_1 [K02575]

[Modules complete in this genome]
* Assimilatory nitrate reduction, nitrate => ammonia (M00531)
